One subsystem of Path2Models BMID000000142668, a genome-scale metabolic model of Campylobacter jejuni subsp. jejuni (strain S3): 9 reactions and 11 genes.
The model assigns no subsystems; reactions are grouped by the KEGG pathway of their KEGG reaction, so a group may be only a fragment of its pathway. Arrows are two-way because the pipeline did not curate directions.

- H(+) + malonyl-CoA(5-) + ADP + phosphate <-> acetyl-CoA(4-) + ATP + bicarbonate in the intracellular. Acetyl-CoA:carbon-dioxide ligase (ADP-forming) (EC 6.4.1.2), encoded by CJS3_0126 or CJS3_0433 or CJS3_1387 or CJS3_1388.
- (2S,3R)-3-hydroxybutane-1,2,3-tricarboxylate <-> (Z)-but-2-ene-1,2,3-tricarboxylate + H2O in the intracellular. (2S,3R)-3-Hydroxybutane-1,2,3-tricarboxylate hydro-lyase (EC 4.2.1.99), encoded by CJS3_0879.
- H(+) + ATP + propionate <-> diphosphate(3-) + propanoyl-AMP(1-) in the intracellular. ATP:propanoate adenylyltransferase (EC 2.8.3.1, 6.2.1.1, 6.2.1.17), encoded by CJS3_1615.
- H(+) + AMP + propionyl-CoA(4-) <-> CoA + propanoyl-AMP(1-) in the intracellular. Propionyladenylate:CoA propionyltransferase (EC 6.2.1.1, 6.2.1.17), encoded by CJS3_1615.
- ATP + propionate <-> propanoyl phosphate + ADP in the intracellular. ATP:propanoate phosphotransferase (EC 2.7.2.1, 2.7.2.15), encoded by CJS3_0740.
- CoA + propanoyl phosphate <-> propionyl-CoA(4-) + phosphate in the intracellular. propanoyl-CoA:phosphate propanoyltransferase (EC 2.3.1.8, 2.3.1.n10), encoded by CJS3_0739.
- H(+) + NADH(2-) + 2-oxobutanoate <-> 2-hydroxybutyrate + NAD(+) in the intracellular. 2-Hydroxybutyrate:NAD+ oxidoreductase (EC 1.1.1.27), encoded by CJS3_1209.
- ADP + phosphate + succinyl-CoA(5-) <-> CoA + succinate(2-) + ATP in the intracellular. Succinate:CoA ligase (ADP-forming) (EC 6.2.1.4, 6.2.1.5), encoded by CJS3_0523 or CJS3_0524.
- H(+) + CoA + succinate(2-) + GTP <-> GDP(2-) + phosphate + succinyl-CoA(5-) in the intracellular. Succinate:CoA ligase (GDP-forming) (EC 6.2.1.4), encoded by CJS3_0523 or CJS3_0524.

Subsystem: Propanoate metabolism